One subsystem of 1124 (emmaatlls/git_repository_emma), a genome-scale metabolic model of an organism or community that the file does not name: 188 reactions and 58 genes (part 1 of 2).
The model file names no subsystems; reactions are grouped by the subsystem or pathway that their identifiers have in BiGG, VMH, KEGG or MetaCyc, so a group may be only a fragment of its pathway.

reaction | equation | compartment | EC | gene rule | PMID
1,2 diacylglycerol transport via flipping (periplasm to cytoplasm, n-C12:0) | 1,2-Diacyl-sn-glycerol (didodecanoyl, n-C12:0) [periplasm] => 1,2-Diacyl-sn-glycerol (didodecanoyl, n-C12:0) [cytosol] | several | - | - | -
1,2 diacylglycerol transport via flipping (periplasm to cytoplasm, n-C14:0) | 1,2-Diacyl-sn-glycerol (ditetradecanoyl, n-C14:0) [periplasm] => 1,2-Diacyl-sn-glycerol (ditetradecanoyl, n-C14:0) [cytosol] | several | - | - | -
1,2 diacylglycerol transport via flipping (periplasm to cytoplasm, n-C14:1) | 1,2-Diacyl-sn-glycerol (ditetradec-7-enoyl, n-C14:1) [periplasm] => 1,2-Diacyl-sn-glycerol (ditetradec-7-enoyl, n-C14:1) [cytosol] | several | - | - | -
1,2 diacylglycerol transport via flipping (periplasm to cytoplasm, n-C16:1) | 1,2-Diacyl-sn-glycerol (dihexadec-9-enoyl, n-C16:1) [periplasm] => 1,2-Diacyl-sn-glycerol (dihexadec-9-enoyl, n-C16:1) [cytosol] | several | - | - | -
1,2 diacylglycerol transport via flipping (periplasm to cytoplasm, n-C18:0) | 1,2-Diacyl-sn-glycerol (dioctadecanoyl, n-C18:0) [periplasm] => 1,2-Diacyl-sn-glycerol (dioctadecanoyl, n-C18:0) [cytosol] | several | - | - | -
1,4-alpha-D-glucan transport via ABC system (periplasm) | 1,4-alpha-D-glucan [periplasm] + ATP [cytosol] + H2O [cytosol] => 1,4-alpha-D-glucan [cytosol] + ADP [cytosol] + H+ [cytosol] + Phosphate [cytosol] | several | - | NDLJNA_01403 | -
2-Acyl-sn-glycero-3-phosphatidate (n-C16:0) transporter via facilitated diffusion (periplasm) | 2-hexadecanoyl-sn-glycerol 3-phosphate [periplasm] => 2-hexadecanoyl-sn-glycerol 3-phosphate [cytosol] | several | - | - | -
2-Acyl-sn-glycero-3-phosphatidate (n-C18:1) transporter via facilitated diffusion (periplasm) | 2-octadec-11-enoyl-sn-glycerol 3-phosphate [periplasm] => 2-octadec-11-enoyl-sn-glycerol 3-phosphate [cytosol] | several | - | - | -
2-Acyl-sn-glycero-3-phosphoethanolamine (n-C12:0) transporter via facilitated diffusion (periplasm) | 2-Acyl-sn-glycero-3-phosphoethanolamine (n-C12:0) [periplasm] => 2-Acyl-sn-glycero-3-phosphoethanolamine (n-C12:0) [cytosol] | several | - | - | -
2-Acyl-sn-glycero-3-phosphoethanolamine (n-C14:0) transporter via facilitated diffusion (periplasm) | 2-Acyl-sn-glycero-3-phosphoethanolamine (n-C14:0) [periplasm] => 2-Acyl-sn-glycero-3-phosphoethanolamine (n-C14:0) [cytosol] | several | - | - | -
2-Acyl-sn-glycero-3-phosphoethanolamine (n-C14:1) transporter via facilitated diffusion (periplasm) | 2-Acyl-sn-glycero-3-phosphoethanolamine (n-C14:1) [periplasm] => 2-Acyl-sn-glycero-3-phosphoethanolamine (n-C14:1) [cytosol] | several | - | - | -
2-Acyl-sn-glycero-3-phosphoethanolamine (n-C16:1) transporter via facilitated diffusion (periplasm) | 2-Acyl-sn-glycero-3-phosphoethanolamine (n-C16:1) [periplasm] => 2-Acyl-sn-glycero-3-phosphoethanolamine (n-C16:1) [cytosol] | several | - | - | -
2-Acyl-sn-glycero-3-phosphoethanolamine (n-C18:0) transporter via facilitated diffusion (periplasm) | 2-Acyl-sn-glycero-3-phosphoethanolamine (n-C18:0) [periplasm] => 2-Acyl-sn-glycero-3-phosphoethanolamine (n-C18:0) [cytosol] | several | - | - | -
2-Acyl-sn-glycero-3-phosphoethanolamine (n-C18:1) transporter via facilitated diffusion (periplasm) | 2-Acyl-sn-glycero-3-phosphoethanolamine (n-C18:1) [periplasm] => 2-Acyl-sn-glycero-3-phosphoethanolamine (n-C18:1) [cytosol] | several | - | - | -
2-Acyl-sn-glycero-3-phosphoglycerol (n-C16:0) transporter via facilitated diffusion (periplasm) | 2-Acyl-sn-glycero-3-phosphoglycerol (n-C16:0) [periplasm] => 2-Acyl-sn-glycero-3-phosphoglycerol (n-C16:0) [cytosol] | several | - | - | -
2-Acyl-sn-glycero-3-phosphoglycerol (n-C16:1) transporter via facilitated diffusion (periplasm) | 2-Acyl-sn-glycero-3-phosphoglycerol (n-C16:1) [periplasm] => 2-Acyl-sn-glycero-3-phosphoglycerol (n-C16:1) [cytosol] | several | - | - | -
2-Acyl-sn-glycero-3-phosphoglycerol (n-C18:1) transporter via facilitated diffusion (periplasm) | 2-Acyl-sn-glycero-3-phosphoglycerol (n-C18:1) [periplasm] => 2-Acyl-sn-glycero-3-phosphoglycerol (n-C18:1) [cytosol] | several | - | - | -
3OXOADPt LPAREN pp RPAREN | 3-Oxoadipate [periplasm] + H+ [periplasm] => 3-Oxoadipate [cytosol] + H+ [cytosol] | several | - | NDLJNA_01876 | -
4-hydroxybenzoate transport out via antiporter | 4-Hydroxybenzoate [cytosol] + H+ [periplasm] => 4-Hydroxybenzoate [periplasm] + H+ [cytosol] | several | - | NDLJNA_03465 | -
5-Dehydro-D-gluconate transport via proton symport, reversible (periplasm) | 5-Dehydro-D-gluconate [periplasm] + H+ [periplasm] => 5-Dehydro-D-gluconate [cytosol] + H+ [cytosol] | several | - | NDLJNA_04138 | -
Acetate transport in via proton symport | Acetate [periplasm] + 2 H+ [periplasm] => Acetate [cytosol] + 2 H+ [cytosol] | several | - | NDLJNA_03870 | -
Adenosine transport in via proton symport (periplasm) | Adenosine [periplasm] + H+ [periplasm] => Adenosine [cytosol] + H+ [cytosol] | several | - | NDLJNA_04294 | -
Quorum signal AI-2 exporter | (2R,4S)-2-methyl-2,3,3,4-tetrahydroxytetrahydrofuran [cytosol] => (2R,4S)-2-methyl-2,3,3,4-tetrahydroxytetrahydrofuran [periplasm] | several | - | NDLJNA_04446 | -
2-oxoglutarate reversible transport via symport (periplasm) | 2-Oxoglutarate [periplasm] + H+ [periplasm] => 2-Oxoglutarate [cytosol] + H+ [cytosol] | several | - | NDLJNA_01876 | -
L-alanine transport via ABC system (periplasm) | L-Alanine [periplasm] + ATP [cytosol] + H2O [cytosol] => ADP [cytosol] + L-Alanine [cytosol] + H+ [cytosol] + Phosphate [cytosol] | several | - | NDLJNA_03170 | -
Ampicilin transport  periplasm | Ampicillin [periplasm] => Ampicillin [cytosol] | several | - | - | -
L-arabinose transport via proton antiport (periplasm) | L-Arabinose [cytosol] + H+ [periplasm] => L-Arabinose [periplasm] + H+ [cytosol] | several | - | NDLJNA_03122 | -
Arginine/agmatine antiport (periplasm) | Agmatine [cytosol] + L-Arginine [periplasm] <=> Agmatine [periplasm] + L-Arginine [cytosol] | several | - | - | -
L-arginine transport via ABC system (periplasm) | L-Arginine [periplasm] + ATP [cytosol] + H2O [cytosol] => ADP [cytosol] + L-Arginine [cytosol] + H+ [cytosol] + Phosphate [cytosol] | several | 3.6.3.21 | NDLJNA_03170 | -
Arsenite transporter via sodium antiport (periplasm) | Arsenite [cytosol] + Sodium [periplasm] => Arsenite [periplasm] + Sodium [cytosol] | several | - | NDLJNA_04692 | -
L-aspartate transport via ABC system (periplasm) | L-Aspartate [periplasm] + ATP [cytosol] + H2O [cytosol] => ADP [cytosol] + L-Aspartate [cytosol] + H+ [cytosol] + Phosphate [cytosol] | several | 3.6.3.21 | NDLJNA_00948 | -
L-aspartate uptake via facillitated diffusion | L-Aspartate [periplasm] <=> L-Aspartate [cytosol] | several | - | - | -
Aspartate transport via proton symport (2 H) (periplasm) | L-Aspartate [periplasm] + 2 H+ [periplasm] => L-Aspartate [cytosol] + 2 H+ [cytosol] | several | - | NDLJNA_03870 | -
Benzoate transport in via proton symport  2H | Benzoate [periplasm] + 2 H+ [periplasm] => Benzoate [cytosol] + 2 H+ [cytosol] | several | - | NDLJNA_03870 | -
Lysine/Cadaverine antiporter (periplasm) | 1,5-Diaminopentane [cytosol] + H+ [periplasm] + L-Lysine [periplasm] => 1,5-Diaminopentane [periplasm] + H+ [cytosol] + L-Lysine [cytosol] | several | - | - | -
Citrate proton symport periplasm | Citrate [periplasm] + H+ [periplasm] => Citrate [cytosol] + H+ [cytosol] | several | - | NDLJNA_01876 | -
Chloramphenicol transport via diffusion  periplasm to cytosol | Chloramphenicol [periplasm] => Chloramphenicol [cytosol] | several | - | - | -
CO2 transporter via diffusion (periplasm) | CO2 [periplasm] <=> CO2 [cytosol] | several | - | none (spontaneous) | -
Creatine transport via proton symport  reversible  periplasm | Creatine cytosol [periplasm] + H+ [periplasm] => Creatine cytosol [cytosol] + H+ [cytosol] | several | - | NDLJNA_01876 | -
L-carnitine transport via ABC system (periplasm) | ATP [cytosol] + L-Carnitine [periplasm] + H2O [cytosol] => ADP [cytosol] + L-Carnitine [cytosol] + H+ [cytosol] + Phosphate [cytosol] | several | - | NDLJNA_00503 or NDLJNA_04108 | -
L-carnitine outward transport (H+ antiport) | L-Carnitine [periplasm] + H+ [periplasm] => L-Carnitine [cytosol] + H+ [cytosol] | several | - | NDLJNA_01876 | -
Chromate transport via ABC system (periplasm) | ATP [cytosol] + Chromate [periplasm] + H2O [cytosol] => ADP [cytosol] + Chromate [cytosol] + H+ [cytosol] + Phosphate [cytosol] | several | - | NDLJNA_02844 | -
Crotonobetaine transport via ABC system (periplasm) | ATP [cytosol] + Crotonobetaine [periplasm] + H2O [cytosol] => ADP [cytosol] + Crotonobetaine [cytosol] + H+ [cytosol] + Phosphate [cytosol] | several | - | NDLJNA_04108 | -
Cronobetaine outward transport (H+ antiport) | Crotonobetaine [periplasm] + H+ [periplasm] <=> Crotonobetaine [cytosol] + H+ [cytosol] | several | - | NDLJNA_01876 | -
Copper transport via ABC system (periplasm) | ATP [cytosol] + Copper [periplasm] + H2O [cytosol] => ADP [cytosol] + Copper [cytosol] + H+ [cytosol] + Phosphate [cytosol] | several | 3.6.3.4 | NDLJNA_03116 | -
Cyanate transport via proton symport  periplasm | Hydrogen cyanide [periplasm] + H+ [periplasm] => Hydrogen cyanide [cytosol] + H+ [cytosol] | several | - | - | -
L-cysteine export via ABC system (cytoplasm to periplasm) | ATP [cytosol] + L-Cysteine [cytosol] + H2O [cytosol] => ADP [cytosol] + L-Cysteine [periplasm] + H+ [cytosol] + Phosphate [cytosol] | several | 3.6.3.21 | NDLJNA_03553 | -
L-cysteine export via facilitated transport | L-Cysteine [cytosol] => L-Cysteine [periplasm] | several | - | NDLJNA_01739 | -
Cytidine transport in via proton symport (periplasm) | Cytidine [periplasm] + H+ [periplasm] => Cytidine [cytosol] + H+ [cytosol] | several | - | NDLJNA_04294 | -
Co transport via diffusion (periplasm to cytosol) | Carbon monoxide [periplasm] <=> Carbon monoxide [cytosol] | several | - | none (spontaneous) | -
Deoxyadenosine transport in via proton symport (periplasm) | Deoxyadenosine [periplasm] + H+ [periplasm] => Deoxyadenosine [cytosol] + H+ [cytosol] | several | - | NDLJNA_04294 | -
D-alanine transport in via proton symport (periplasm) | D-Alanine [periplasm] + H+ [periplasm] => D-Alanine [cytosol] + H+ [cytosol] | several | - | - | -
Deoxycytidine transport in via proton symport (periplasm) | Deoxycytidine [periplasm] + H+ [periplasm] => Deoxycytidine [cytosol] + H+ [cytosol] | several | - | NDLJNA_04294 | -
Deoxyguanosine transport in via proton symport (periplasm) | Deoxyguanosine [periplasm] + H+ [periplasm] => Deoxyguanosine [cytosol] + H+ [cytosol] | several | - | NDLJNA_04294 | -
Deoxyinosine transport in via proton symport (periplasm) | Deoxyinosine [periplasm] + H+ [periplasm] => Deoxyinosine [cytosol] + H+ [cytosol] | several | - | NDLJNA_04294 | -
Deoxyuridine transport in via proton symport (periplasm) | Deoxyuridine [periplasm] + H+ [periplasm] => Deoxyuridine [cytosol] + H+ [cytosol] | several | - | NDLJNA_04294 | -
Ethanol reversible transport via diffusion (periplasm) | Ethanol [periplasm] <=> Ethanol [cytosol] | several | - | none (spontaneous) | -
Fatty-acid--CoA ligase (isobutanoate transport via vectoral Co-A coupling) | ATP [cytosol] + Coenzyme A [cytosol] + H+ [periplasm] + Isobutyrate [periplasm] => AMP [cytosol] + H+ [cytosol] + Isobutyryl-CoA [cytosol] + Diphosphate [cytosol] | several | - | NDLJNA_04041 | -
Fatty-acid--CoA ligase (butanoate transport via vectoral Co-A coupling) | ATP [cytosol] + Butyrate (n-C4:0) [periplasm] + Coenzyme A [cytosol] + H+ [periplasm] => AMP [cytosol] + Butanoyl-CoA [cytosol] + H+ [cytosol] + Diphosphate [cytosol] | several | - | NDLJNA_04041 | -
Fatty-acid--CoA ligase (isovalerate transport via vectoral Co-A coupling) | 3-Methylbutanoic acid [periplasm] + ATP [cytosol] + Coenzyme A [cytosol] + H+ [periplasm] => AMP [cytosol] + H+ [cytosol] + Isovaleryl-CoA [cytosol] + Diphosphate [cytosol] | several | - | NDLJNA_04041 | -
Fatty-acid--CoA ligase (pentanoate / valerate transport via vectoral Co-A coupling) | ATP [cytosol] + Coenzyme A [cytosol] + H+ [periplasm] + Pentanoate [periplasm] => AMP [cytosol] + H+ [cytosol] + Diphosphate [cytosol] + Pentanoyl-CoA [cytosol] | several | - | NDLJNA_04041 | -
Iron (III) transport via ABC system (GTP) (periplasm) | Iron (Fe3+) [periplasm] + GTP [cytosol] + H2O [cytosol] => Iron (Fe3+) [cytosol] + GDP [cytosol] + H+ [cytosol] + Phosphate [cytosol] | several | - | NDLJNA_04419 | -
Enterochelin transport2 via ABC system periplasm | ATP [cytosol] + Enterochelin [cytosol] + H2O [cytosol] => ADP [cytosol] + Enterochelin [periplasm] + H+ [cytosol] + Phosphate [cytosol] | several | - | NDLJNA_03553 | -
Enterochelin transport (secretion) | Enterochelin [cytosol] + H+ [periplasm] => Enterochelin [periplasm] + H+ [cytosol] | several | - | NDLJNA_02631 | -
L-fucose transport via proton symport (periplasm) | L-Fucose [periplasm] + H+ [periplasm] => L-Fucose [cytosol] + H+ [cytosol] | several | - | NDLJNA_02755 | -
Fumarate transport via proton symport (2 H) (periplasm) | Fumarate [periplasm] + 2 H+ [periplasm] => Fumarate [cytosol] + 2 H+ [cytosol] | several | - | NDLJNA_03870 | -
L-galactonate transport via proton symport (periplasm) | L-Galactonate [periplasm] + H+ [periplasm] => L-Galactonate [cytosol] + H+ [cytosol] | several | - | NDLJNA_02808 | -
D-galactarte transport via proton symport, reversible (periplasm) | D-Galactarate [periplasm] + H+ [periplasm] => D-Galactarate [cytosol] + H+ [cytosol] | several | - | NDLJNA_02808 | -
D-galacturonate transport via proton symport, reversible (periplasm) | D-Galacturonate [periplasm] + H+ [periplasm] => D-Galacturonate [cytosol] + H+ [cytosol] | several | - | NDLJNA_02808 or NDLJNA_04169 | -
D-galactose transport via ABC system (periplasm) | ATP [cytosol] + D-Galactose [periplasm] + H2O [cytosol] => ADP [cytosol] + D-Galactose [cytosol] + H+ [cytosol] + Phosphate [cytosol] | several | 3.6.3.17 | NDLJNA_03992 | -
D-gluconate transport via proton symport, reversible (periplasm) | D-Gluconate [periplasm] + H+ [periplasm] => D-Gluconate [cytosol] + H+ [cytosol] | several | - | NDLJNA_04138 | -
D-glucuronate transport via proton symport, reversible (periplasm) | D-Glucuronate [periplasm] + H+ [periplasm] => D-Glucuronate [cytosol] + H+ [cytosol] | several | - | NDLJNA_02808 or NDLJNA_04169 | -
L-glutamine transport via ABC system (periplasm) | ATP [cytosol] + L-Glutamine [periplasm] + H2O [cytosol] => ADP [cytosol] + L-Glutamine [cytosol] + H+ [cytosol] + Phosphate [cytosol] | several | 3.6.3.21 | NDLJNA_04324 | -
Glutarate reversible transport via symport  periplasm | Glutarate [periplasm] + H+ [periplasm] => Glutarate [cytosol] + H+ [cytosol] | several | - | NDLJNA_01876 | -
L-glutamate transport via ABC system (periplasm) | ATP [cytosol] + L-Glutamate [periplasm] + H2O [cytosol] => ADP [cytosol] + L-Glutamate [cytosol] + H+ [cytosol] + Phosphate [cytosol] | several | 3.6.3.21 | NDLJNA_00948 | -
Glycerol transport via channel (periplasm) | Glycerol [cytosol] <=> Glycerol [periplasm] | several | - | none (spontaneous) | -
Guanosine transport in via proton symport (periplasm) | Guanosine [periplasm] + H+ [periplasm] => Guanosine [cytosol] + H+ [cytosol] | several | - | NDLJNA_04294 | -
Glutathione export via ABC system (cytoplasm to periplasm) | ATP [cytosol] + Reduced glutathione [cytosol] + H2O [cytosol] => ADP [cytosol] + Reduced glutathione [periplasm] + H+ [cytosol] + Phosphate [cytosol] | several | - | NDLJNA_00425 or NDLJNA_03553 | -
H2O transport via diffusion (periplasm) | H2O [periplasm] <=> H2O [cytosol] | several | - | NDLJNA_00846 (can also be spontaneous) | -
Hydrogen transport diffusion (periplasm) | Hydrogen [periplasm] <=> Hydrogen [cytosol] | several | - | none (spontaneous) | -
L-histidine transport via ABC system (periplasm) | ATP [cytosol] + H2O [cytosol] + L-Histidine [periplasm] => ADP [cytosol] + H+ [cytosol] + L-Histidine [cytosol] + Phosphate [cytosol] | several | 3.6.3.21 | NDLJNA_03170 | -
L-homoserineserine efflux via proton symport | H+ [periplasm] + L-Homoserine [cytosol] => H+ [cytosol] + L-Homoserine [periplasm] | several | - | NDLJNA_04424 | -
L-idonate transport via proton symport, reversible (periplasm) | H+ [periplasm] + L-Idonate [periplasm] => H+ [cytosol] + L-Idonate [cytosol] | several | 3.6.3 | NDLJNA_04138 | -
L-isoleucine transport via ABC system (periplasm) | ATP [cytosol] + H2O [cytosol] + L-Isoleucine [periplasm] => ADP [cytosol] + H+ [cytosol] + L-Isoleucine [cytosol] + Phosphate [cytosol] | several | - | NDLJNA_03170 | -
Indole transport via proton symport, irreversible (periplasm) | H+ [periplasm] + Indole [periplasm] => H+ [cytosol] + Indole [cytosol] | several | - | NDLJNA_00134 or NDLJNA_04128 or (NDLJNA_00133 and NDLJNA_04128) or (NDLJNA_02040 and NDLJNA_04128) or (NDLJNA_04127 and NDLJNA_04128) | -
Inosine transport in via proton symport (periplasm) | H+ [periplasm] + Inosine [periplasm] => H+ [cytosol] + Inosine [cytosol] | several | - | NDLJNA_04294 | -
KDO(2)-lipid IV A transport via ABC system (periplasm) | ATP [cytosol] + H2O [cytosol] + KDO(2)-lipid IV(A) [cytosol] => ADP [cytosol] + H+ [cytosol] + KDO(2)-lipid IV(A) [periplasm] + Phosphate [cytosol] | several | - | NDLJNA_03164 or NDLJNA_03673 | -
L-alanyl-D-glutamate transport in via proton symport (periplasm) | L-alanine-D-glutamate [periplasm] + H+ [periplasm] => L-alanine-D-glutamate [cytosol] + H+ [cytosol] | several | - | NDLJNA_01863 | -
L-alanyl-L-glutamate transport in via proton symport (periplasm) | L-alanine-L-glutamate [periplasm] + H+ [periplasm] => L-alanine-L-glutamate [cytosol] + H+ [cytosol] | several | - | NDLJNA_01863 | -
Lactose transport via proton aniport (periplasm) | H+ [periplasm] + Lactose [cytosol] => H+ [cytosol] + Lactose [periplasm] | several | - | NDLJNA_03122 | -
L-leucine transport via ABC system (periplasm) | ATP [cytosol] + H2O [cytosol] + L-Leucine [periplasm] => ADP [cytosol] + H+ [cytosol] + L-Leucine [cytosol] + Phosphate [cytosol] | several | - | NDLJNA_03170 | -
L-lysine transport via ABC system (periplasm) | ATP [cytosol] + H2O [cytosol] + L-Lysine [periplasm] => ADP [cytosol] + H+ [cytosol] + L-Lysine [cytosol] + Phosphate [cytosol] | several | 3.6.3.21 | NDLJNA_03170 or NDLJNA_04108 | -
L-Lyxose transport via proton symport (periplasm) | H+ [periplasm] + L-Lyxose [periplasm] => H+ [cytosol] + L-Lyxose [cytosol] | several | - | NDLJNA_04213 | -
D-Malate transport via proton symport (2 H) (periplasm) | 2 H+ [periplasm] + D-Malate [periplasm] => 2 H+ [cytosol] + D-Malate [cytosol] | several | - | NDLJNA_03870 | -
Maltohexaose transport via ABC system (periplasm) | ATP [cytosol] + H2O [cytosol] + Maltohexaose [periplasm] => ADP [cytosol] + H+ [cytosol] + Maltohexaose [cytosol] + Phosphate [cytosol] | several | - | NDLJNA_01403 | -
Maltose transport via ABC system (periplasm) | ATP [cytosol] + H2O [cytosol] + Maltose [periplasm] => ADP [cytosol] + H+ [cytosol] + Maltose [cytosol] + Phosphate [cytosol] | several | 3.6.3.19 | NDLJNA_01403 | -
Malate transport via proton symport (2 H) (periplasm) | 2 H+ [periplasm] + L-Malate [periplasm] => 2 H+ [cytosol] + L-Malate [cytosol] | several | - | NDLJNA_01765 or NDLJNA_03870 | -
D-methionine transport via ABC system (periplasm) | ATP [cytosol] + H2O [cytosol] + D-Methionine [periplasm] => ADP [cytosol] + H+ [cytosol] + D-Methionine [cytosol] + Phosphate [cytosol] | several | - | NDLJNA_00948 or NDLJNA_01606 or (NDLJNA_04346 and NDLJNA_04347) or (NDLJNA_04346 and NDLJNA_04348) or (NDLJNA_04346 and NDLJNA_04347 and NDLJNA_04348) | -
L-methionine transport via ABC system (periplasm) | ATP [cytosol] + H2O [cytosol] + L-Methionine [periplasm] => ADP [cytosol] + H+ [cytosol] + L-Methionine [cytosol] + Phosphate [cytosol] | several | - | NDLJNA_00948 or NDLJNA_01606 or (NDLJNA_04346 and NDLJNA_04347) or (NDLJNA_04346 and NDLJNA_04348) or (NDLJNA_04346 and NDLJNA_04347 and NDLJNA_04348) | -
Methanesulfonate transport via ABC system (periplasm) | ATP [cytosol] + H2O [cytosol] + Methanesulfonate [periplasm] => ADP [cytosol] + H+ [cytosol] + Methanesulfonate [cytosol] + Phosphate [cytosol] | several | - | NDLJNA_01403 | -
Passive diffusion | M-Xylene [periplasm] <=> M-Xylene [cytosol] | several | - | - | -
Nitrate transport in via proton symport (periplasm) | H+ [periplasm] + Nitrate [periplasm] => H+ [cytosol] + Nitrate [cytosol] | several | - | NDLJNA_03695 | -
Oxaloacetate transport via proton symport 2 H  periplasm | 2 H+ [periplasm] + Oxaloacetate [periplasm] => 2 H+ [cytosol] + Oxaloacetate [cytosol] | several | - | NDLJNA_03870 | -
Ornithine transport via ABC system (periplasm) | ATP [cytosol] + H2O [cytosol] + Ornithine [periplasm] => ADP [cytosol] + H+ [cytosol] + Ornithine [cytosol] + Phosphate [cytosol] | several | 3.6.3.21 | NDLJNA_03170 or NDLJNA_04108 | -

Subsystem: Transport, Inner Membrane